Pathway: Ribosome - Limnohabitans sp. TEGF004
KEGG pathway limt03010
Organism: Limnohabitans sp. TEGF004 (Prokaryotes > Bacteria > Betaproteobacteria > Limnohabitans)
The steps and any description are KEGG's general ones. This genome's genes are matched to them by orthology.
Class: Genetic Information Processing > Translation

## Genes
  rpsL (LTEGF4_01270): 30S ribosomal protein S12 [K02950]
  rpsG (LTEGF4_01280): 30S ribosomal protein S7 [K02992]
  rpsJ (LTEGF4_01310): 30S ribosomal protein S10 [K02946]
  rplC (LTEGF4_01320): 50S ribosomal protein L3 [K02906]
  rplD (LTEGF4_01330): 50S ribosomal protein L4 [K02926]
  rplW (LTEGF4_01340): 50S ribosomal protein L23 [K02892]
  rplB (LTEGF4_01350): 50S ribosomal protein L2 [K02886]
  rpsS (LTEGF4_01360): 30S ribosomal protein S19 [K02965]
  rplV (LTEGF4_01370): 50S ribosomal protein L22 [K02890]
  rpsC (LTEGF4_01380): 30S ribosomal protein S3 [K02982]
  rplP (LTEGF4_01390): 50S ribosomal protein L16 [K02878]
  rpmC (LTEGF4_01400): 50S ribosomal protein L29 [K02904]
  rpsQ (LTEGF4_01410): 30S ribosomal protein S17 [K02961]
  rplN (LTEGF4_01980): 50S ribosomal protein L14 [K02874]
  rplX (LTEGF4_01990): 50S ribosomal protein L24 [K02895]
  rplE (LTEGF4_02000): 50S ribosomal protein L5 [K02931]
  rpsN (LTEGF4_02010): 30S ribosomal protein S14 [K02954]
  rpsH (LTEGF4_02020): 30S ribosomal protein S8 [K02994]
  rplF (LTEGF4_02030): 50S ribosomal protein L6 [K02933]
  rplR (LTEGF4_02040): 50S ribosomal protein L18 [K02881]
  rpsE (LTEGF4_02050): 30S ribosomal protein S5 [K02988]
  rpmD (LTEGF4_02060): 50S ribosomal protein L30 [K02907]
  rplO (LTEGF4_02070): 50S ribosomal protein L15 [K02876]
  rpsM (LTEGF4_02090): 30S ribosomal protein S13 [K02952]
  rpsK (LTEGF4_02100): 30S ribosomal protein S11 [K02948]
  rpsD (LTEGF4_02110): 30S ribosomal protein S4 [K02986]
  rplQ (LTEGF4_02130): 50S ribosomal protein L17 [K02879]
  rpsU3 (LTEGF4_07070): 30S ribosomal protein S21 3 [K02970]
  rpsO (LTEGF4_07160): 30S ribosomal protein S15 [K02956]
  rpsF (LTEGF4_08690): 30S ribosomal protein S6 [K02990]
  rpsR (LTEGF4_08710): 30S ribosomal protein S18 [K02963]
  rplI (LTEGF4_08720): 50S ribosomal protein L9 [K02939]
  rpmI (LTEGF4_08960): 50S ribosomal protein L35 [K02916]
  rplT (LTEGF4_08970): 50S ribosomal protein L20 [K02887]
  rpsB (LTEGF4_10100): 30S ribosomal protein S2 [K02967]
  rpmE2 (LTEGF4_10360): 50S ribosomal protein L31 type B [K02909]
  rpsA (LTEGF4_17520): 30S ribosomal protein S1 [K02945]
  rplS (LTEGF4_18210): 50S ribosomal protein L19 [K02884]
  rpsP (LTEGF4_18240): 30S ribosomal protein S16 [K02959]
  rpsT (LTEGF4_18370): 30S ribosomal protein S20 [K02968]
  rplY (LTEGF4_18900): 50S ribosomal protein L25 [K02897]
  rpmF (LTEGF4_20170): 50S ribosomal protein L32 [K02911]
  rpmB (LTEGF4_20740): 50S ribosomal protein L28 [K02902]
  rpmG (LTEGF4_20750): 50S ribosomal protein L33 [K02913]
  rpmA (LTEGF4_21960): 50S ribosomal protein L27 [K02899]
  rplU (LTEGF4_21970): 50S ribosomal protein L21 [K02888]
  rpsI (LTEGF4_22890): 30S ribosomal protein S9 [K02996]
  rplM (LTEGF4_22900): 50S ribosomal protein L13 [K02871]
  rplL (LTEGF4_23540): 50S ribosomal protein L7/L12 [K02935]
  rplJ (LTEGF4_23550): 50S ribosomal protein L10 [K02864]
  rplA (LTEGF4_23560): 50S ribosomal protein L1 [K02863]
  rplK (LTEGF4_23570): 50S ribosomal protein L11 [K02867]
  rpmH (LTEGF4_25440): 50S ribosomal protein L34 [K02914]
  LTEGF4_r00010: 5S ribosomal RNA [K01985]
  LTEGF4_r00020: 23S ribosomal RNA [K01980]
  LTEGF4_r00030: 16S ribosomal RNA [K01977]
  LTEGF4_r00040: 5S ribosomal RNA [K01985]
  LTEGF4_r00050: 23S ribosomal RNA [K01980]
  LTEGF4_r00060: 16S ribosomal RNA [K01977]
